Alternate Carbon Metabolism in Escherichia coli (genome 562.15196) (part 2 of 2)
Subsystem of BiGGr 562_15196, a genome-scale metabolic model of Escherichia coli (genome 562.15196). It holds 208 reactions and 210 genes.
The model file names no subsystems; reactions are grouped by the subsystem or pathway that their identifiers have in BiGG, VMH, KEGG or MetaCyc, so a group may be only a fragment of its pathway.

102. myo-Inositol:oxygen oxidoreductase (INOSTO), EC 1.13.99.1
   myo-inositol + dioxygen <-> D-glucopyranuronate + H2O + hydron  (cytosol)
   Genes: AOILFCCJ_01766
   Rhea 23696

103. ring 1,2-phenylacetyl-CoA epoxidase (NADPH) (PACCOAE)
   hydron + NADPH(4-) + dioxygen + phenylacetyl-CoA(4-) -> H2O + NADP(3-) + 2-(1,2-epoxy-1,2-dihydrophenyl)acetyl-CoA(4-)  (cytosol)
   Genes: AOILFCCJ_03971 and AOILFCCJ_03974 and AOILFCCJ_03970 and AOILFCCJ_03973 and AOILFCCJ_03972
   Rhea 32171

104. ring 1,2-epoxyphenylacetyl-CoA isomerase (oxepin-CoA forming) (REPHACCOAI)
   2-(1,2-epoxy-1,2-dihydrophenyl)acetyl-CoA(4-) <-> 2-oxepin-2(3H)-ylideneacetyl-CoA(4-)  (cytosol)
   Genes: AOILFCCJ_03968
   Rhea 31843

105. 2-dehydro-3-deoxy-D-arabinonate Aldolase (2DDARAA)
   2-dehydro-3-deoxy-D-arabinonate <-> (Z)-1,2-ethenediol + pyruvate  (cytosol)
   Genes: GAP

106. Methylmalonyl-CoA mutase (MMM)
   succinyl-CoA(5-) -> (S)-methylmalonyl-CoA(5-)  (cytosol)
   Genes: AOILFCCJ_02408

107. acetyl-CoA:acetoacetyl-CoA transferase (ACACCT), EC 2.8.3.8, 2.8.3.9
   acetoacetate + acetyl-CoA(4-) -> acetoacetyl-CoA(4-) + acetate  (cytosol)
   Genes: (AOILFCCJ_03092 and AOILFCCJ_03093) or AOILFCCJ_03667
   Rhea 27806

108. Acetyl-CoA:hexanoate-CoA transferase (HXCT), EC 2.8.3.8
   acetyl-CoA(4-) + hexanoate -> acetate + hexanoyl-CoA(4-)  (cytosol)
   Genes: AOILFCCJ_03092 and AOILFCCJ_03093

109. glucuronate isomerase (D-galacturonate) (GUI2), EC 5.3.1.12
   aldehydo-D-galacturonate <-> D-tagaturonate  (cytosol)
   Genes: AOILFCCJ_02156
   Rhea 27702

110. 2-hydroxy-6-ketonona-2,4-dienedioic acid hydrolase (HKNDDH), EC 3.7.1.14
   H2O + 2-hydroxy-6-oxonona-2,4-dienedioate -> hydron + 2-oxopent-4-enoate + succinate(2-)  (cytosol)
   Genes: AOILFCCJ_00420

111. 2-oxopent-4-enoate hydratase (OP4ENH), EC 4.2.1.80
   H2O + 2-oxopent-4-enoate -> (S)-4-hydroxy-2-oxopentanoate  (cytosol)
   Genes: AOILFCCJ_00419

112. 4-hydroxy-2-oxopentanoate aldolase (HOPNTAL), EC 4.1.2, 4.1.2.n4, 4.1.3.39
   (S)-4-hydroxy-2-oxopentanoate -> acetaldehyde + pyruvate  (cytosol)
   Genes: AOILFCCJ_00417
   Rhea 22624

113. 2-hydroxy-6-ketononotrienedioate hydrolase (HKNTDH_1), EC 3.7.1.14
   H2O + 2-hydroxy-6-oxonona-2,4,7-trienedioate -> fumarate(2-) + hydron + 2-oxopent-4-enoate  (cytosol)
   Genes: AOILFCCJ_00420

114. trehalose-6-phosphate hydrolase (TRE6PH), EC 3.2.1.122, 3.2.1.93
   H2O + alpha,alpha-trehalose 6-phosphate(2-) -> D-glucopyranose 6-phosphate(2-) + D-glucopyranose  (cytosol)
   Genes: AOILFCCJ_00901
   Rhea 23008

115. Fructoselysine phosphate deglycase (FRULYSDG)
   fructoselysine 6-phosphate(1-) + H2O <-> D-glucopyranose 6-phosphate(2-) + L-lysinium(1+)  (cytosol)
   Genes: AOILFCCJ_01879
   Rhea 28382

116. trehalose-phosphatase (TRE6PP), EC 3.1.3.12
   H2O + alpha,alpha-trehalose 6-phosphate(2-) -> phosphate + alpha,alpha-trehalose  (cytosol)
   Genes: AOILFCCJ_03459
   Rhea 23420

117. alpha,alpha-trehalase (TREH), EC 3.2.1.28
   H2O + alpha,alpha-trehalose -> 2 D-glucopyranose  (cytosol)
   Genes: AOILFCCJ_01704

118. UDPglucose 4-epimerase (UDPG4E), EC 5.1.3.2
   UDP-alpha-D-glucose(2-) <-> UDP-alpha-D-galactose(2-)  (cytosol)
   Genes: AOILFCCJ_04632
   Rhea 22168

119. hexokinase (D-mannose:ATP) (HEX4), EC 2.7.1.1, 2.7.1.7
   ATP(4-) + D-mannopyranose -> ADP(3-) + hydron + alpha-D-mannose 6-phosphate(2-)  (cytosol)

120. phosphomannomutase (PMANM), EC 5.4.2.8
   alpha-D-mannose 1-phosphate(2-) <-> alpha-D-mannose 6-phosphate(2-)  (cytosol)
   Genes: AOILFCCJ_03268

121. mannose 6-phosphate phosphatase (MN6PP)
   H2O + alpha-D-mannose 6-phosphate(2-) -> D-mannopyranose + phosphate  (cytosol)
   Genes: AOILFCCJ_04522 or AOILFCCJ_03634 or AOILFCCJ_01476 or AOILFCCJ_01347

122. L-ribulokinase (L-ribulose) (RBK_L1), EC 2.7.1.16
   ATP(4-) + L-ribulose -> ADP(3-) + hydron + L-ribulose 5-phosphate(2-)  (cytosol)
   Genes: AOILFCCJ_00672
   Rhea 22072

123. 2-dehydro-3-deoxygluconokinase (DDGLK), EC 2.7.1.178, 2.7.1.45
   2-dehydro-3-deoxy-D-gluconate + ATP(4-) -> 2-dehydro-3-deoxy-6-phosphonato-D-gluconate(3-) + ADP(3-) + hydron  (cytosol)
   Genes: AOILFCCJ_01697
   Rhea 14797

124. fructose-1-phosphate kinase (FRUK), EC 2.7.1.56
   ATP(4-) + beta-D-fructofuranose 1-phosphate(2-) -> ADP(3-) + beta-D-fructofuranose 1,6-bisphosphate(4-) + hydron  (cytosol)
   Genes: AOILFCCJ_03149
   Rhea 14213

125. L-fuculokinase (FCLK), EC 2.7.1.51
   ATP(4-) + L-fuculose -> ADP(3-) + L-fuculose 1-phosphate(2-) + hydron  (cytosol)
   Genes: AOILFCCJ_02545
   Rhea 12376

126. N-acetyl-D-mannosamine kinase (AMANK), EC 2.7.1.60
   N-acetyl-D-mannosamine + ATP(4-) -> N-acetyl-D-mannopyranosamine 6-phosphate(2-) + ADP(3-) + hydron  (cytosol)
   Genes: AOILFCCJ_02028

127. N-acetylmannosamine 6-phosphate epimerase (AMANAPEr), EC 5.1.3.9
   N-acetyl-D-mannopyranosamine 6-phosphate(2-) <-> N-acetyl-D-glucosamine 6-phosphate(2-)  (cytosol)
   Genes: AOILFCCJ_02027

128. N-acetylglucosamine-6-phosphate deacetylase (AGDC), EC 3.5.1.25
   N-acetyl-D-glucosamine 6-phosphate(2-) + H2O -> acetate + alpha-D-glucosamine 6-phosphate(1-)  (cytosol)
   Genes: AOILFCCJ_04712

129. glucosamine-6-phosphate deaminase (G6PDA), EC 3.5.99.6
   alpha-D-glucosamine 6-phosphate(1-) + H2O -> beta-D-fructofuranose 6-phosphate(2-) + ammonium  (cytosol)
   Genes: AOILFCCJ_04711
   Rhea 12172

130. 2-dehydro-3-deoxygalactonokinase (DDGALK), EC 2.7.1.178, 2.7.1.58
   2-dehydro-3-deoxy-D-galactonate + ATP(4-) -> 6-phosphonato-2-dehydro-3-deoxy-D-galactate(3-) + ADP(3-) + hydron  (cytosol)
   Genes: AOILFCCJ_01479
   Rhea 16525

131. Fructoselysine Kinase (FRULYSK)
   ATP(4-) + fructosyllysine(1+) -> ADP(3-) + fructoselysine 6-phosphate(1-) + hydron  (cytosol)
   Genes: AOILFCCJ_01877
   Rhea 28378

132. ribose 1-phosphokinase (R1PK)
   ATP(4-) + alpha-D-ribose 1-phosphate(2-) -> ADP(3-) + hydron + alpha-D-ribose 1,5-bisphosphate(4-)  (cytosol)
   Rhea 29775

133. ribose-1,5-bisphosphokinase (R15BPK), EC 2.7.4.23
   ATP(4-) + alpha-D-ribose 1,5-bisphosphate(4-) -> ADP(3-) + 5-O-phosphonato-alpha-D-ribofuranosyl diphosphate(5-)  (cytosol)
   Genes: AOILFCCJ_01052
   Rhea 20109

134. Allose kinase (ALLK), EC 2.7.1.55
   aldehydo-D-allose + ATP(4-) -> ADP(3-) + D-allose 6-phosphate(2-) + hydron  (cytosol)
   Genes: AOILFCCJ_01062
   Rhea 14805

135. Allose 6-phosphate isomerase (ALLPI), EC 5.3.1.6
   D-allose 6-phosphate(2-) <-> D-psicose 6-phosphate(2-)  (cytosol)
   Genes: AOILFCCJ_01056
   Rhea 28430

136. rhamnulokinase (RMK), EC 2.7.1.5
   ATP(4-) + L-rhamnulose -> ADP(3-) + hydron + L-rhamnulose 1-phosphate(2-)  (cytosol)
   Genes: AOILFCCJ_01265
   Rhea 20117

137. L-xylulokinase (XYLK2), EC 2.7.1.53
   ATP(4-) + L-xylulose -> ADP(3-) + hydron + L-xylulose 5-phosphate(2-)  (cytosol)
   Genes: AOILFCCJ_00672 or AOILFCCJ_01632
   Rhea 18869

138. 6-deoxy-6-sulfofructose kinase (6D6SFK)
   ATP(4-) + 6-deoxy-6-sulfo-D-fructofuranose(1-) -> ADP(3-) + hydron + 6-deoxy-6-sulfo-D-fructofuranose 1-phosphate(3-)  (cytosol)
   Genes: AOILFCCJ_01289
   Rhea 40443

139. 6-deoxy-6-sulfofructose-1-phosphate aldolase (6D6SPA)
   6-deoxy-6-sulfo-D-fructofuranose 1-phosphate(3-) -> glycerone phosphate(2-) + 3-sulfolactaldehyde(1-)  (cytosol)
   Genes: AOILFCCJ_01291

140. ?-D-ribose 1-methylphosphonate 5-triphosphate synthase (ARMEPNS)
   ATP(4-) + methylphosphonate(1-) -> adenine + alpha-D-ribose 1-methylphosphonate 5-triphosphate(5-)  (cytosol)
   Genes: AOILFCCJ_01050 and AOILFCCJ_01046 and AOILFCCJ_01047 and AOILFCCJ_01045
   Rhea 34679

141. RPnTP hydrolase (RPNTPH)
   H2O + alpha-D-ribose 1-methylphosphonate 5-triphosphate(5-) -> hydron + diphosphate(3-) + alpha-D-ribose 1-methylphosphonate 5-phosphate(3-)  (cytosol)
   Genes: AOILFCCJ_01051
   Rhea 34683

142. carbon-phosphorous lyase (CPL)
   alpha-D-ribose 1-methylphosphonate 5-phosphate(3-) -> methane + 5-phosphonato-alpha-D-ribose cyclic-1,2-phosphate(3-)  (cytosol)
   Genes: AOILFCCJ_01048

143. 5-phospho-?-D-ribosyl 1,2-cyclic phosphate phosphodiesterase (PRCPD)
   H2O + 5-phosphonato-alpha-D-ribose cyclic-1,2-phosphate(3-) -> hydron + alpha-D-ribose 1,5-bisphosphate(4-)  (cytosol)
   Genes: AOILFCCJ_01054
   Rhea 34795

144. arabinose-5-phosphate isomerase (A5PISO), EC 5.3.1.13
   D-ribulose 5-phosphate(2-) <-> aldehydo-D-arabinose 5-phosphate(2-)  (cytosol)
   Genes: AOILFCCJ_02047 or AOILFCCJ_02644
   Rhea 23104

145. L-rhamnose isomerase (RMI), EC 5.3.1.14
   L-rhamnopyranose <-> L-rhamnulose  (cytosol)
   Genes: AOILFCCJ_01266
   Rhea 23160

146. L(+)-tartrate dehydratase (TARTD), EC 4.2.1.32
   L-tartrate(2-) -> H2O + oxaloacetate(2-)  (cytosol)
   Genes: AOILFCCJ_02184 and AOILFCCJ_02185
   Rhea 15413

147. D-mannonate hydrolyase (MNNH), EC 4.2.1.8
   D-mannonate -> 2-dehydro-3-deoxy-D-gluconate + H2O  (cytosol)
   Genes: AOILFCCJ_00822
   Rhea 20097

148. altronate hydrolase (ALTRH), EC 4.2.1.7
   D-altronate -> 2-dehydro-3-deoxy-D-gluconate + H2O  (cytosol)
   Genes: AOILFCCJ_02157
   Rhea 15957

149. b-galactosidase (LACZ), EC 3.2.1.108, 3.2.1.23
   H2O + lactose -> alpha-D-galactose + D-glucopyranose  (cytosol)
   Genes: AOILFCCJ_00425

150. xylose isomerase (XYLI1), EC 5.3.1.5
   D-xylopyranose <-> D-xylulose  (cytosol)
   Genes: AOILFCCJ_01647

151. Phosphoglycolate phosphatase (PGLYCP), EC 3.1.3.18
   2-phosphonatoglycolate(3-) + H2O -> glycolate + phosphate  (cytosol)
   Genes: AOILFCCJ_01866
   Rhea 14369

152. Glycolate oxidase (GLYCTO2)
   glycolate + ubiquinone-8 -> glyoxylate + ubiquinol-8  (cytosol)
   Genes: AOILFCCJ_02272 and AOILFCCJ_02273 and AOILFCCJ_02274

153. Glycolate oxidase (GLYCTO3)
   glycolate + menaquinone-8 -> glyoxylate + menaquinol-8  (cytosol)
   Genes: AOILFCCJ_02272 and AOILFCCJ_02273 and AOILFCCJ_02274

154. Glycolate oxidase (GLYCTO4)
   2-demethylmenaquinone-8 + glycolate -> 2-demethylmenaquinol-8 + glyoxylate  (cytosol)
   Genes: AOILFCCJ_02272 and AOILFCCJ_02273 and AOILFCCJ_02274

155. adenosine hydrolase (ADNUC), EC 3.2.2.1, 3.2.2.7, 3.2.2.8
   adenosine + H2O -> adenine + D-ribofuranose  (cytosol)
   Genes: AOILFCCJ_00704
   Rhea 18669

156. L-arabinose isomerase (ARAI), EC 5.3.1.4, 5.3.1.5
   aldehydo-L-arabinose <-> L-ribulose  (cytosol)
   Genes: AOILFCCJ_00673

157. L-fucose isomerase (FCI), EC 5.3.1.3
   alpha-L-fucose <-> L-fuculose  (cytosol)
   Genes: AOILFCCJ_02546

158. 2-O-alpha-mannosyl-6-phosphate-D-glycerate hydrolase (MANPGH), EC 3.2.1.170
   H2O + 2-O-(6-phospho-alpha-D-mannosyl)-D-glycerate -> D-glycerate + alpha-D-mannose 6-phosphate(2-)  (cytosol)
   Genes: AOILFCCJ_04660
   Rhea 27866

159. N-acetylmuramate 6-phosphate hydrolase (ACM6PH), EC 4.2.1.126
   N-acetyl-beta-muramate 6-phosphate + H2O -> N-acetyl-D-glucosamine 6-phosphate(2-) + (R)-lactate  (cytosol)
   Genes: AOILFCCJ_02896

160. Cytidine hydrolase (CYTDH), EC 3.2.2.3, 3.2.2.8
   cytidine + H2O -> cytosine + D-ribofuranose  (cytosol)
   Genes: AOILFCCJ_03155 or AOILFCCJ_04734 or AOILFCCJ_00704
   Rhea 27958

161. Taurine dioxygenase (TAUDO), EC 1.14.11.17
   2-oxoglutarate(2-) + dioxygen + taurine -> ammonioacetaldehyde + CO2 + hydron + sulfite + succinate(2-)  (cytosol)
   Genes: AOILFCCJ_00405

162. phosphopentomutase 2 (deoxyribose) (PPM2), EC 5.4.2.7
   2-deoxy-alpha-D-ribose 1-phosphate(2-) <-> 2-deoxy-D-ribofuranose 5-phosphate(2-)  (cytosol)
   Genes: AOILFCCJ_00754
   Rhea 27658

163. deoxyribose-phosphate aldolase (DRPA), EC 4.1.2.4
   2-deoxy-D-ribofuranose 5-phosphate(2-) -> acetaldehyde + glyceraldehyde 3-phosphate(2-)  (cytosol)
   Genes: AOILFCCJ_00756

164. N-Acetylneuraminate lyase (ACNML), EC 4.1.3.3
   N-acetyl-beta-neuraminate -> N-acetyl-D-mannosamine + pyruvate  (cytosol)
   Genes: AOILFCCJ_02025

165. glucarate dehydratase (GLCRD), EC 4.2.1.40
   D-glucarate(2-) -> 5-dehydro-4-deoxy-D-glucarate(2-) + H2O  (cytosol)
   Genes: AOILFCCJ_02560 or AOILFCCJ_02561
   Rhea 14573

166. 5-dehydro-4-deoxyglucarate aldolase (GLCRAL), EC 4.1.2.20
   5-dehydro-4-deoxy-D-glucarate(2-) -> 2-hydroxy-3-oxopropanoate + pyruvate  (cytosol)
   Genes: AOILFCCJ_02123
   Rhea 27726

167. hydroxypyruvate isomerase (HPYRI), EC 5.3.1.22
   3-hydroxypyruvate <-> 2-hydroxy-3-oxopropanoate  (cytosol)
   Genes: AOILFCCJ_00273
   Rhea 11952

168. Arbutin 6-phosphate glucohydrolase (AB6PGH), EC 3.2.1.86
   arbutin 6-phosphate(2-) + H2O -> D-glucopyranose 6-phosphate(2-) + hydroquinone  (cytosol)
   Genes: AOILFCCJ_02424 or AOILFCCJ_01453 or AOILFCCJ_02636

169. Phytase (periplasm) (PHYTSpp)
   6 H2O + myo-inositol hexakisphosphate(12-) -> myo-inositol + 6 phosphate  (periplasm)
   Genes: AOILFCCJ_04346

170. alpha,alpha-trehalase (periplasm) (TREHpp), EC 3.2.1.28
   H2O + alpha,alpha-trehalose -> 2 D-glucopyranose  (periplasm)
   Genes: AOILFCCJ_04143

171. Lyxose isomerase (LYXI), EC 5.3.1.-
   L-lyxopyranose -> L-xylulose  (cytosol)
   Genes: AOILFCCJ_01266
   Rhea 28058

172. aldose-1-epimerase (GALM2pp), EC 5.1.3.3
   beta-D-galactose -> alpha-D-galactose  (periplasm)
   Genes: AOILFCCJ_04635
   Rhea 28675

173. UDPgalactose pyrophosphohydrolase (UDPGALPpp), EC 3.6.1.45
   H2O + UDP-alpha-D-galactose(2-) -> alpha-D-galactose 1-phosphate(2-) + 2 hydron + uridine 5'-monophosphate(2-)  (periplasm)
   Genes: AOILFCCJ_00295

174. D-galactose 1-phosphatase (GAL1PPpp), EC 3.1.3.94
   alpha-D-galactose 1-phosphate(2-) + H2O -> alpha-D-galactose + phosphate  (periplasm)
   Genes: AOILFCCJ_04326

175. UDP-N-acetyl-D-glucosamine pyrophosphohydrolase (periplasm) (UACGAMPpp), EC 3.6.1.45
   H2O + UDP-N-acetyl-alpha-D-glucosamine(2-) -> N-acetyl-alpha-D-glucosamine 1-phosphate(2-) + 2 hydron + uridine 5'-monophosphate(2-)  (periplasm)
   Genes: AOILFCCJ_00295
   Rhea 29547

176. N-acetyl-D-glucosamine 1-phosphatase (periplasm) (ACGAM1PPpp), EC 3.1.3.10
   N-acetyl-alpha-D-glucosamine 1-phosphate(2-) + H2O -> N-acetyl-D-glucosamine + phosphate  (periplasm)

177. UDP-N-acetyl-D-galactosamine pyrophosphohydrolase (periplasm) (UACGALPpp), EC 3.6.1.45
   H2O + UDP-N-acetyl-alpha-D-galactosamine(2-) -> N-acetyl-alpha-D-galactosamine 1-phosphate(2-) + 2 hydron + uridine 5'-monophosphate(2-)  (periplasm)
   Genes: AOILFCCJ_00295
   Rhea 29851

178. N-acetyl-D-galactosamine 1-phosphatase (periplasm) (ACGAL1PPpp), EC 3.1.3.10
   N-acetyl-alpha-D-galactosamine 1-phosphate(2-) + H2O -> N-acetyl-alpha-D-galactosamine + phosphate  (periplasm)

179. UDP-D-glucuronate pyrophosphohydrolase (periplasm) (UGLCURPpp)
   H2O + UDP-alpha-D-glucuronate(3-) -> 1-phosphonato-alpha-D-glucuronate(3-) + 2 hydron + uridine 5'-monophosphate(2-)  (periplasm)
   Genes: AOILFCCJ_00295
   Rhea 29559

180. Glucuronate 1-phosphate phosphatase (periplasm) (GUR1PPpp)
   1-phosphonato-alpha-D-glucuronate(3-) + H2O -> D-glucopyranuronate + phosphate  (periplasm)

181. b-galactosidase (LACZpp), EC 3.2.1.108, 3.2.1.23
   H2O + lactose -> alpha-D-galactose + D-glucopyranose  (periplasm)
   Genes: AOILFCCJ_03184

182. L-fucose isomerase (ARABDI), EC 5.3.1.3
   D-arabinopyranose <-> D-ribulose  (cytosol)
   Genes: AOILFCCJ_02546
   Rhea 13849

183. ribose 5-phosphate phosphatase (R5PPpp)
   H2O + D-ribofuranose 5-phosphate(2-) -> phosphate + D-ribofuranose  (periplasm)
   Genes: AOILFCCJ_01095 or AOILFCCJ_00390
   Rhea 29471

184. Uridine hydrolase (URIH), EC 3.2.2.3
   H2O + uridine -> D-ribofuranose + uracil  (cytosol)
   Genes: AOILFCCJ_03155 or AOILFCCJ_04734 or AOILFCCJ_00704
   Rhea 15577

185. galactarate dehydratase (GALCTD), EC 4.2.1.42
   galactarate(2-) -> 5-dehydro-4-deoxy-D-glucarate(2-) + H2O  (cytosol)
   Genes: AOILFCCJ_02121
   Rhea 16005

186. glycerol 2-phosphate phosphatase (periplasmic) (G2PPpp), EC 3.1.3.19
   glycerol 2-phosphate(2-) + H2O -> glycerol + phosphate  (periplasm)
   Genes: AOILFCCJ_01095 or AOILFCCJ_00390
   Rhea 13105

187. UDPglucose pyrophosphohydrolase (UDPGPpp), EC 3.6.1.45, 3.6.1.8, 3.6.1.9
   H2O + UDP-alpha-D-glucose(2-) -> D-glucopyranose 1-phosphate(2-) + 2 hydron + uridine 5'-monophosphate(2-)  (periplasm)
   Genes: AOILFCCJ_00295

188. galactonate dehydratase (GALCTND), EC 4.2.1.140, 4.2.1.6
   D-galactonate -> 2-dehydro-3-deoxy-D-galactonate + H2O  (cytosol)
   Genes: AOILFCCJ_01481
   Rhea 18649

189. 2-deoxyglucose-6-phosphatase (2DOXG6PP), EC 3.1.3.68
   2-deoxy-D-glucopyranose 6-phosphate(2-) + H2O -> 2-deoxy-D-glucopyranose + phosphate  (cytosol)
   Genes: AOILFCCJ_01347 or AOILFCCJ_03634 or AOILFCCJ_03018 or AOILFCCJ_00328
   Rhea 22236

190. 6-phospho-beta-glucosidase (BGLA1)
   6-phosphonato-beta-D-glucosyl-(1->4)-D-glucose(2-) + H2O -> D-glucopyranose 6-phosphate(2-) + D-glucopyranose  (cytosol)
   Genes: AOILFCCJ_03627 or AOILFCCJ_02636 or AOILFCCJ_01453
   Rhea 10772

191. D(-)-tartrate dehydratase (DTARTD), EC 4.2.1.81
   D-tartrate(2-) -> H2O + oxaloacetate(2-)  (cytosol)
   Genes: AOILFCCJ_01023
   Rhea 18289

192. fructoselysine 3-epimerase (FRULYSE)
   psicosyllysine(1+) <-> fructosyllysine(1+)  (cytosol)
   Genes: AOILFCCJ_01878
   Rhea 28390

193. cyclic bis(3->5')diguanylate phosphodiesterase (CDGUNPD)
   c-di-GMP(2-) + H2O -> pGpG(3-) + hydron  (cytosol)
   Genes: AOILFCCJ_02823 or AOILFCCJ_03878 or AOILFCCJ_01698 or AOILFCCJ_04051 or AOILFCCJ_00452
   Rhea 24902

194. Phosphogluconate phosphatase (GNP)
   6-phosphonatooxy-D-gluconate + H2O -> D-gluconate + phosphate  (cytosol)
   Genes: AOILFCCJ_01459 or AOILFCCJ_02663

195. glycerol-2-phosphate phosphatase (G2PP), EC 3.1.3.19
   glycerol 2-phosphate(2-) + H2O -> glycerol + phosphate  (cytosol)
   Genes: AOILFCCJ_02792
   Rhea 13105

196. 2-hydroxyethyldisulfide reductase (2HESR)
   2,2'-dithiodiethanol + 2 glutathionate(1-) -> glutathione disulfide(2-) + 2 mercaptoethanol  (cytosol)
   Genes: AOILFCCJ_02255 or AOILFCCJ_03009

197. phenylhydantoinase (PHDA)
   D-5-phenylhydantoin + H2O -> N-carbamoyl-D-phenylglycine  (cytosol)
   Genes: AOILFCCJ_02452
   Rhea 51664

198. hydroxyphenylacetyl-CoA thioesterase (HPACOAT)
   3,4-dihydroxyphenylacetyl-CoA(4-) + H2O -> (3,4-dihydroxyphenyl)acetate + coenzyme A(4-) + hydron  (cytosol)
   Genes: AOILFCCJ_03966
   Rhea 70419

199. chito-oligosaccharide mono-deacetylase (DC6PDA)
   diacetylchitobiose-6'-phosphate(2-) + H2O -> acetate + N'-monoacetylchitobiose-6'-phosphate(1-)  (cytosol)
   Genes: AOILFCCJ_03628
   Rhea 35083

200. monoacetylchitobiose-6-phosphate hydrolase (MC6PH)
   H2O + N'-monoacetylchitobiose-6'-phosphate(1-) -> N-acetyl-D-glucosamine 6-phosphate(2-) + 2-ammonio-2-deoxy-D-glucopyranose  (cytosol)
   Genes: AOILFCCJ_03627
   Rhea 35087

201. erythrose-4-phosphate phosphatase (E4PP)
   D-erythrose 4-phosphate(2-) + H2O -> D-erythrose + phosphate  (cytosol)
   Genes: AOILFCCJ_04522 or AOILFCCJ_03018 or AOILFCCJ_02663 or AOILFCCJ_01347 or AOILFCCJ_03634
   Rhea 66376

202. Ribulose-5-Phosphate Phosphatase (RU5PP)
   H2O + D-ribulose 5-phosphate(2-) -> phosphate + D-ribulose  (cytosol)
   Genes: AOILFCCJ_03018

203. 3-phosphohydroxypyruvate phosphatase (HPYRP)
   3-phosphonatooxypyruvate(3-) + H2O -> 3-hydroxypyruvate + phosphate  (cytosol)
   Genes: AOILFCCJ_03557
   Rhea 35543

204. L-rhamnonate dehydratase (RHMND)
   L-rhamnonate <-> H2O + 2-dehydro-3-deoxy-L-rhamnonate  (cytosol)
   Genes: AOILFCCJ_03063
   Rhea 23080

205. sulfoquinovosidase (SQGH)
   H2O + 3-(alpha-D-6-sulfoquinovosyl)-sn-glycerol(1-) -> glycerol + 6-sulfo-alpha-D-quinovose(1-)  (cytosol)
   Genes: AOILFCCJ_01294
   Rhea 70727

206. sulfoquinovose isomerase (SQVOSI)
   6-sulfo-alpha-D-quinovose(1-) -> 6-deoxy-6-sulfo-D-fructofuranose(1-)  (cytosol)
   Genes: AOILFCCJ_01292

207. D-fructose 1-phosphate phosphatase (F1PP)
   beta-D-fructofuranose 1-phosphate(2-) + H2O -> beta-D-fructofuranose + phosphate  (cytosol)
   Genes: AOILFCCJ_02663 or AOILFCCJ_03018 or AOILFCCJ_04522 or AOILFCCJ_01476

208. D-xylonate dehydratase (DXYLTD)
   D-xylonate <-> 2-dehydro-3-deoxy-D-arabinonate + H2O  (cytosol)
   Genes: GAP
   Rhea 19157